# De Novo Triacylglycerol Biosynthesis TG(20:0/24:1(15Z)/22:4(7Z,10Z,13Z,16Z)) (SMP0152823)

Organism: Bos taurus
Category: Metabolite Pathway / Metabolic
Propagated by homology from SMP0019195

## Description
A triglyceride (TG, triacylglycerol, TAG, or triacylglyceride) is an ester derived from glycerol and three fatty acids. Triglycerides are the main constituents of body fat in humans and other animals, as well as vegetable fat. They are also present in the blood to enable the bidirectional transference of adipose fat and blood glucose from the liver, and are a major component of human skin oils. (Wikipedia) De novo biosynthesis of triglycerides is also known as the phosphatidic acid pathway, and it is mainly associated with the liver and adipose tissue. All membrane-localized enzymes are coloured dark green in the image. First, dihydroxyacetone phosphate (or glycerone phosphate) from glycolysis is used by the cytosolic enzyme glycerol-3-phosphate dehydrogenase [NAD(+)] to synthesize sn-glycerol 3-phosphate. Second, the mitochondrial outer membrane enzyme glycerol-3-phosphate acyltransferase esterifies an acyl-group to the sn-1 position of sn-glycerol 3-phosphate to form 1-acyl-sn-glycerol 3-phosphate (lysophosphatidic acid or LPA). The next three steps are localized to the endoplasmic reticulum membrane. The enzyme 1-acyl-sn-glycerol-3-phosphate acyltransferase converts LPA into phosphatidic acid (1,2-diacyl-sn-glycerol 3-phosphate) by esterifying an acyl-group to the sn-2 position of the glycerol backbone. Next, magnesium-dependent phosphatidate phosphatase catalyzes the conversion of phosphatidic acid into diacylglycerol. Last, the enzyme diacylglycerol O-acyltransferase synthesizes triacylglycerol from diacylglycerol and a fatty acyl-CoA.

## Reactions among these elements
1. Dihydroxyacetone phosphate + NADH => Glycerol 3-phosphate + NAD; catalysed by Glycerol-3-phosphate dehydrogenase [NAD(+)], cytoplasmic (GPD1)
2. Eicosanoyl-CoA + Glycerol 3-phosphate => Coenzyme A + LysoPA(20:0/0:0); catalysed by Glycerol-3-phosphate acyltransferase (GNPAT)
3. LysoPA(20:0/0:0) + Nervonoyl-CoA => Coenzyme A + PA(20:0/24:1(15Z)); catalysed by 1-Acyl-sn-glycerol-3-phosphate acyltransferase (AGPAT1)
4. PA(20:0/24:1(15Z)) + Water => DG(20:0/24:1(15Z)/0:0) + Phosphate; catalysed by Phosphatidate phosphatase
5. DG(20:0/24:1(15Z)/0:0) + Adrenoyl-CoA => TG(20:0/24:1(15Z)/22:4(7Z,10Z,13Z,16Z)) + Coenzyme A; catalysed by Diacylglycerol O-acyltransferase

## Proteins
Glycerol-3-phosphate dehydrogenase [NAD(+)], cytoplasmic (GPD1, Q5EA88)

## Metabolites
Adrenoyl-CoA; Coenzyme A; DG(20:0/24:1(15Z)/0:0); Dihydroxyacetone phosphate; Eicosanoyl-CoA; Glycerol 3-phosphate; Hydrogen Ion; LysoPA(20:0/0:0); NAD; NADH; Nervonoyl-CoA; PA(20:0/24:1(15Z)); Phosphate; TG(20:0/24:1(15Z)/22:4(7Z,10Z,13Z,16Z)); Water

## References
PMID 16305752, PMID 16276094, PMID 11860120, PMID 19393038, PMID 11827942, PMID 12077321